Model Exported from COBRA Toolbox (emilpaulitz/PCM): MetaCyc:L-tryptophan biosynthesis
Organism: an organism or community that the file does not name
13 reactions and 10 genes.

- Glutamine + Chorismate + 28.0431 prot_G00589 + 26.2926 prot_G00938 + 12.147 prot_G01555 → Pyruvate + Glutamate + H+, proton + Anthranilate in the chloroplast. Chorismate pyruvate-lyase (amino-accepting) (EC 4.1.3.27), encoded by ATKyr_1_2G30290 and ATKyr_1_3G51030 and ATKyr_1_5G56670. GPR curated from Uniprot stating that this enzyme is aheterotetramer, and a phylogenetic tree from an MSA of allgenes from KEGG associated to this reaction to find out whichof the genes not manually curated in Uniprot is an isoform ofwhich manually curated subunit.
- 2 H+, proton + Glyceraldehyde 3-phosphate + Indole + 1095.28 prot_G00663 + 1706.79 prot_G00989 → Indoleglycerol phosphate in the chloroplast. (1S,2R)-1-C-(indol-3-yl)glycerol 3-phosphate D-glyceraldehyde-3-phosphate-lyase (reversible) (EC 4.2.1.20, 4.1.2.8), encoded by ATKyr_1_3G49810 and ATKyr_1_4G34360.
- Indoleglycerol phosphate + 494.642 prot_G00663 + 770.806 prot_G00989 → 2 H+, proton + Glyceraldehyde 3-phosphate + Indole in the chloroplast. (1S,2R)-1-C-(indol-3-yl)glycerol 3-phosphate D-glyceraldehyde-3-phosphate-lyase (EC 4.2.1.20, 4.1.2.8), encoded by ATKyr_1_3G49810 and ATKyr_1_4G34360.
- 2 H+, proton + Glyceraldehyde 3-phosphate + Indole + 1095.28 prot_G00663 + 1683.57 prot_G01372 → Indoleglycerol phosphate in the chloroplast. (1S,2R)-1-C-(indol-3-yl)glycerol 3-phosphate D-glyceraldehyde-3-phosphate-lyase (reversible) (EC 4.2.1.20, 4.1.2.8), encoded by ATKyr_1_3G49810 and ATKyr_1_5G53640.
- Indoleglycerol phosphate + 494.642 prot_G00663 + 760.323 prot_G01372 → 2 H+, proton + Glyceraldehyde 3-phosphate + Indole in the chloroplast. (1S,2R)-1-C-(indol-3-yl)glycerol 3-phosphate D-glyceraldehyde-3-phosphate-lyase (EC 4.2.1.20, 4.1.2.8), encoded by ATKyr_1_3G49810 and ATKyr_1_5G53640.
- 3 H+, proton + N-(5-Phospho-D-ribosyl)anthranilate + 0.0663312 prot_G00234 → 1-(2-Carboxyphenylamino)-1-deoxy-D-ribulose 5-phosphate in the chloroplast. N-(5-Phospho-beta-D-ribosyl)anthranilate ketol-isomerase (EC 5.3.1.24), encoded by ATKyr_1_1G36220.
- 1-(2-Carboxyphenylamino)-1-deoxy-D-ribulose 5-phosphate + 0.446876 prot_standard → H2O, water + Indoleglycerol phosphate + CO2, carbon dioxide in the chloroplast. 1-(2-Carboxyphenylamino)-1-deoxy-D-ribulose-5-phosphate carboxy-lyase(cyclizing) (EC 4.1.1.48), no gene assigned.
- 3 H+, proton + N-(5-Phospho-D-ribosyl)anthranilate + 0.0540662 prot_G01264 → 1-(2-Carboxyphenylamino)-1-deoxy-D-ribulose 5-phosphate in the chloroplast. N-(5-Phospho-beta-D-ribosyl)anthranilate ketol-isomerase (EC 5.3.1.24), encoded by ATKyr_1_5G14320.
- Indole + Serine + 1095.28 prot_G00663 + 1706.79 prot_G00989 → H2O, water + L-Tryptophan in the chloroplast. L-serine hydro-lyase (adding indole; L-tryptophan-forming) (EC 4.2.1.20), encoded by ATKyr_1_3G49810 and ATKyr_1_4G34360.
- Indole + Serine + 1095.28 prot_G00663 + 1683.57 prot_G01372 → H2O, water + L-Tryptophan in the chloroplast. L-serine hydro-lyase (adding indole; L-tryptophan-forming) (EC 4.2.1.20), encoded by ATKyr_1_3G49810 and ATKyr_1_5G53640.
- Anthranilate + 5-Phosphoribosyl 1-pyrophosphate + 2.43005 prot_G01308 → Diphosphate, Pyrophosphate + N-(5-Phospho-D-ribosyl)anthranilate in the chloroplast. N-(5-Phospho-D-ribosyl)anthranilate:pyrophosphate phosphoribosyl-transferase (reversible) (EC 2.4.2.18), encoded by ATKyr_1_5G25640.
- Diphosphate, Pyrophosphate + N-(5-Phospho-D-ribosyl)anthranilate + 2.43005 prot_G01308 → Anthranilate + 5-Phosphoribosyl 1-pyrophosphate in the chloroplast. N-(5-Phospho-D-ribosyl)anthranilate:pyrophosphate phosphoribosyl-transferase (EC 2.4.2.18), encoded by ATKyr_1_5G25640.
- Glutamine + Chorismate + 28.0431 prot_G00589 + 12.147 prot_G01555 + 31.7586 prot_P32068 → Pyruvate + Glutamate + H+, proton + Anthranilate in the chloroplast. Chorismate pyruvate-lyase (amino-accepting) (EC 4.1.3.27), encoded by ATKyr_1_2G30290 and ATKyr_1_5G56670 and At5g05730. GPR curated from Uniprot stating that this enzyme is aheterotetramer, and a phylogenetic tree from an MSA of allgenes from KEGG associated to this reaction to find out whichof the genes not manually curated in Uniprot is an isoform ofwhich manually curated subunit.

Genes: ATKyr_1_3G49810, ATKyr_1_4G34360, ATKyr_1_5G53640, ATKyr_1_2G30290, ATKyr_1_3G51030, ATKyr_1_5G56670, At5g05730, ATKyr_1_5G25640, ATKyr_1_1G36220, ATKyr_1_5G14320